1403335.5 (emmamglass/PATHGENN): genome-scale metabolic model of Porphyromonas gingivalis 381
File 1403335.5.sbml in the GitHub repository emmamglass/PATHGENN.

The model has 826 reactions, 918 metabolites and 572 genes. Metabolites by compartment: cytosol 881, extracellular 37.
The model file names no subsystems; reactions are grouped by the subsystem or pathway that their identifiers have in BiGG, VMH, KEGG or MetaCyc, so a group may be only a fragment of its pathway.

Subsystems (reactions, genes):
- Reactions with no subsystem: 78, 73
- Purine metabolism: 62, 53
- Pyrimidine metabolism: 58, 41
- Exchange and demand reactions: 42, 0
- Porphyrin and chlorophyll metabolism: 36, 35
- Fatty acid biosynthesis: 31, 9
- Transport: 31, 0
- Glycine, serine and threonine metabolism: 18, 21
- Glycolysis / Gluconeogenesis: 18, 23
- Cysteine and methionine metabolism: 17, 19
- Ubiquinone and other terpenoid-quinone biosynthesis: 17, 11
- Nicotinate and nicotinamide metabolism: 16, 17
- One carbon pool by folate: 15, 11
- Folate biosynthesis: 15, 14
- Arginine and proline metabolism: 15, 16
- Lipopolysaccharide biosynthesis: 14, 16
- Glycerophospholipid metabolism: 13, 10
- Amino sugar and nucleotide sugar metabolism: 12, 16
- Alanine, aspartate and glutamate metabolism: 12, 15
- Galactose metabolism: 12, 9
- Phenylalanine, tyrosine and tryptophan biosynthesis: 11, 13
- Valine, leucine and isoleucine degradation: 11, 7
- Terpenoid backbone biosynthesis: 11, 9
- Pantothenate and CoA biosynthesis: 10, 9
- Pentose phosphate pathway: 10, 13
- Lysine biosynthesis: 9, 10
- Riboflavin metabolism: 9, 7
- Drug metabolism - other enzymes: 9, 10
- Vitamin B6 metabolism: 9, 7
- Thiamine metabolism: 8, 10
- Fructose and mannose metabolism: 8, 11
- Biotin metabolism: 7, 7
- Selenocompound metabolism: 6, 16
- Phenylalanine metabolism: 6, 10
- Lysine degradation: 6, 7
- Peptidoglycan biosynthesis: 6, 9
- Pyruvate metabolism: 6, 10
- Streptomycin biosynthesis: 6, 10
- Methane metabolism: 6, 6
- Glyoxylate and dicarboxylate metabolism: 5, 10
- Fatty Acid Degradation: 5, 5
- Nitrogen metabolism: 5, 10
- Aminobenzoate degradation: 5, 5
- Butanoate metabolism: 5, 9
- Propanoate metabolism: 5, 6
- Primary bile acid biosynthesis: 5, 1
- Glycerolipid metabolism: 5, 6
- Chlorocyclohexane and chlorobenzene degradation: 5, 1
- Toluene degradation: 5, 2
- Citrate cycle (TCA cycle): 4, 7
- Starch and sucrose metabolism: 4, 5
- Histidine metabolism: 4, 5
- Tyrosine metabolism: 4, 2
- fatty acid beta-oxidation II (peroxisome): 3, 4
- beta-Alanine metabolism: 3, 3
- Monoterpenoid biosynthesis: 3, 1
- D-Glutamine and D-glutamate metabolism: 3, 3
- Sphingolipid metabolism: 3, 5
- superpathway of phospholipid biosynthesis I (bacteria): 3, 0
- Sulfur metabolism: 2, 2
- Biosynthesis of ansamycins: 2, 2
- Carbon fixation in photosynthetic organisms: 2, 2
- D-Alanine metabolism: 2, 2
- Glutathione metabolism: 2, 4
- Butirosin and neomycin biosynthesis: 2, 2
- N-Glycan biosynthesis: 2, 4
- Tryptophan metabolism: 2, 3
- Benzoate degradation: 2, 2
- Taurine and hypotaurine metabolism: 2, 2
- Fluorobenzoate degradation: 2, 1
- C4 photosynthetic carbon assimilation cycle, NAD-ME type: 2, 0
- S-methyl-5'-thioadenosine degradation III: 1, 1
- enterobacterial common antigen biosynthesis: 1, 4
- Kdo transfer to lipid IVA III (Chlamydia): 1, 2
- superpathway of (Kdo)2-lipid A biosynthesis: 1, 1
- cyanate degradation: 1, 2
- Chloroalkane and chloroalkene degradation: 1, 2
- Phenylpropanoid biosynthesis: 1, 1
- Limonene and pinene degradation: 1, 1
- superpathway of seleno-compound metabolism: 1, 1
- lactose degradation II: 1, 3
- Ether lipid metabolism: 1, 1
- Polyketide sugar unit biosynthesis: 1, 1
- Inositol phosphate metabolism: 1, 3
- molybdenum cofactor biosynthesis: 1, 2
- Glycosphingolipid biosynthesis - ganglio series: 1, 1
- Styrene degradation: 1, 2
- pyruvate fermentation to acetate and lactate I: 1, 1
- superpathway of cytosolic glycolysis (plants), pyruvate dehydrogenase and TCA cycle: 1, 1
- acetyl-CoA fermentation to butanoate II: 1, 1
- dTDP-3-acetamido-alpha-D-fucose biosynthesis: 1, 1
- Penicillin and cephalosporin biosynthesis: 1, 1
- Lipoic acid metabolism: 1, 1
- Ascorbate and aldarate metabolism: 1, 1
- Caprolactam degradation: 1, 1
- Biosynthesis of unsaturated fatty acids: 1, 2
- Aminoacyl-tRNA biosynthesis: 1, 1
- iron reduction and absorption: 1, 0
- superpathway of fatty acid biosynthesis II (plant): 1, 0
- Pentose and glucuronate interconversions: 1, 0
- vanillin biosynthesis I: 1, 0
- L-proline biosynthesis II (from arginine): 1, 0
- oleandomycin biosynthesis: 1, 0

Biomass reaction Biomass Reaction: 0.4 Protein biosynthesis + 0.15 RNA transcription + 0.05 DNA replication + 0.05 Lipid + 0.2 Cofactor Pool + 20 H2O + 20 ATP => Biomass + 20 ADP + 20 Phosphate